Glycine, serine and threonine metabolism - Tropheryma whipplei TW08/27
KEGG pathway tws00260
Organism: Tropheryma whipplei TW08/27 (Prokaryotes > Bacteria > Actinomycetota > Tropheryma)
Derived from the reference map by orthology, which does not show that the pathway is active here.
Class: Metabolism > Amino acid metabolism

Threonine biosynthesis, aspartate => homoserine => threonine (module M00018, complete in this genome)
1) L-Aspartate => 4-Phospho-L-aspartate. ATP + L-Aspartate <=> ADP + 4-Phospho-L-aspartate (R00480, EC 2.7.2.4). Catalysed by aspartate kinase: lysC (TW725).
2) 4-Phospho-L-aspartate => L-Aspartate 4-semialdehyde. L-Aspartate 4-semialdehyde + Orthophosphate + NADP+ <=> 4-Phospho-L-aspartate + NADPH + H+ (R02291, EC 1.2.1.11). Catalysed by aspartate-semialdehyde dehydrogenase: asd (TW724).
3) L-Aspartate 4-semialdehyde <=> L-Homoserine. L-Homoserine + NAD+ <=> L-Aspartate 4-semialdehyde + NADH + H+ (R01773, EC 1.1.1.3). Catalysed by homoserine dehydrogenase: hom (TW329). Alternatively: L-Homoserine + NADP+ <=> L-Aspartate 4-semialdehyde + NADPH + H+ (R01775, EC 1.1.1.3). Catalysed by homoserine dehydrogenase: hom.
4) L-Homoserine => O-Phospho-L-homoserine. ATP + L-Homoserine <=> ADP + O-Phospho-L-homoserine (R01771, EC 2.7.1.39). Catalysed by homoserine kinase: thrB (TW331).
5) O-Phospho-L-homoserine => L-Threonine. O-Phospho-L-homoserine + H2O <=> L-Threonine + Orthophosphate (R01466, EC 4.2.3.1). Catalysed by threonine synthase: thrC (TW330).

Glycine cleavage system (module M00621, complete in this genome)
1) Glycine + Lipoylprotein <=> [Protein]-S8-aminomethyldihydrolipoyllysine + CO2 (R03425, EC 1.4.4.2). Catalysed by glycine cleavage system P protein (glycine dehydrogenase): gcvP (TW144).
2) [Protein]-S8-aminomethyldihydrolipoyllysine + Tetrahydrofolate <=> Dihydrolipoylprotein + 5,10-Methylenetetrahydrofolate + Ammonia (R04125, EC 2.1.2.10). Catalysed by glycine cleavage system T protein (aminomethyltransferase): gcvT (TW659).
3) Dihydrolipoylprotein => Lipoylprotein. Dihydrolipoylprotein + NAD+ <=> Lipoylprotein + NADH + H+ (R03815, EC 1.8.1.4). Catalysed by dihydrolipoyl dehydrogenase: acoL (TW260).
4) From the substrate of step 2: Glycine + Tetrahydrofolate => Ammonia + 5,10-Methylenetetrahydrofolate. Glycine + Tetrahydrofolate + NAD+ <=> 5,10-Methylenetetrahydrofolate + Ammonia + CO2 + NADH + H+ (R01221, EC 1.4.1.27). Catalysed by glycine cleavage system P protein (glycine dehydrogenase): gcvP; dihydrolipoyl dehydrogenase: acoL; glycine cleavage system T protein (aminomethyltransferase): gcvT; glycine cleavage system H protein: gcvH (TW658).

Further reactions
  Glycine <=> L-Serine. 5,10-Methylenetetrahydrofolate + Glycine + H2O <=> Tetrahydrofolate + L-Serine (R00945, EC 2.1.2.1). Catalysed by glycine hydroxymethyltransferase: glyA (TW655).
  L-Serine => Pyruvate. L-Serine <=> Pyruvate + Ammonia (R00220, EC 4.3.1.19). Catalysed by threonine dehydratase: tdcB (TW700).
  L-Threonine => 2-Oxobutanoate. L-Threonine <=> 2-Oxobutanoate + Ammonia (R00996, EC 4.3.1.19). Catalysed by threonine dehydratase: tdcB.
  2-Phospho-D-glycerate <=> 3-Phospho-D-glycerate (R01518, EC 5.4.2.11). Catalysed by 2,3-bisphosphoglycerate-dependent phosphoglycerate mutase: pgm (TW678).

Modules complete in this genome
  Threonine biosynthesis, aspartate => homoserine => threonine (M00018)
  Glycine cleavage system (M00621)
